Cardiolipin Biosynthesis CL(20:4(5Z,8Z,11Z,14Z)/18:0/22:5(7Z,10Z,13Z,16Z,19Z)/22:5(4Z,7Z,10Z,13Z,16Z)) (SMP0072049, PW073065)

Organism: Mus musculus
Category: Metabolic

Reactions and transport
1. NADH + Dihydroxyacetone phosphate + Hydrogen Ion => NAD + Glycerol 3-phosphate; catalyst: Glycerol-3-phosphate dehydrogenase [NAD(+)], cytoplasmic (Gpd1)
2. Arachidonyl-CoA + Glycerol 3-phosphate => Coenzyme A + LPA(20:4(5Z,8Z,11Z,14Z)/0:0); catalyst: Glycerol-3-phosphate acyltransferase 1, mitochondrial (Gpam)
3. Stearoyl-CoA + LPA(20:4(5Z,8Z,11Z,14Z)/0:0) => Coenzyme A + PA(20:4(5Z,8Z,11Z,14Z)/18:0); catalyst: 1-acyl-sn-glycerol-3-phosphate acyltransferase epsilon (Agpat5)
4. Transport: PA(20:4(5Z,8Z,11Z,14Z)/18:0) [Mitochondrial Outer Membrane] => PA(20:4(5Z,8Z,11Z,14Z)/18:0) [Mitochondrial Inner Membrane]
5. Cytidine triphosphate + PA(20:4(5Z,8Z,11Z,14Z)/18:0) => CDP-DG(20:4(5Z,8Z,11Z,14Z)/18:0) + Pyrophosphate; catalyst: Phosphatidate cytidylyltransferase 2 (Cds2); EC 2.7.7.41
6. CDP-DG(20:4(5Z,8Z,11Z,14Z)/18:0) + Glycerol 3-phosphate => Cytidine monophosphate + PGP(20:4(5Z,8Z,11Z,14Z)/18:0); catalyst: CDP-diacylglycerol--glycerol-3-phosphate 3-phosphatidyltransferase, mitochondrial (Pgs1); EC 2.7.8.5
7. Water + PGP(20:4(5Z,8Z,11Z,14Z)/18:0) => PG(20:4(5Z,8Z,11Z,14Z)/18:0) + Phosphate; catalyst: Phosphatidylglycerophosphatase and protein-tyrosine phosphatase 1 (Ptpmt1)
8. CDP-DG(22:5(7Z,10Z,13Z,16Z,19Z)/22:5(4Z,7Z,10Z,13Z,16Z)) + PG(20:4(5Z,8Z,11Z,14Z)/18:0) => Cytidine monophosphate + CL(20:4(5Z,8Z,11Z,14Z)/18:0/22:5(7Z,10Z,13Z,16Z,19Z)/22:5(4Z,7Z,10Z,13Z,16Z)); catalyst: Cardiolipin synthase (CMP-forming) (Crls1)

Linked pathways
Glycolysis via Dihydroxyacetone phosphate

Proteins
Glycerol-3-phosphate acyltransferase 1, mitochondrial (Gpam, Q61586); Phosphatidylglycerophosphatase and protein-tyrosine phosphatase 1 (Ptpmt1, Q66GT5); CDP-diacylglycerol--glycerol-3-phosphate 3-phosphatidyltransferase, mitochondrial (Pgs1, Q8BHF7); Phosphatidate cytidylyltransferase 2 (Cds2, Q99L43); 1-acyl-sn-glycerol-3-phosphate acyltransferase epsilon (Agpat5, Q9D1E8); Cardiolipin synthase (CMP-forming) (Crls1, Q80ZM8); Glycerol-3-phosphate dehydrogenase [NAD(+)], cytoplasmic (Gpd1, P13707)

Metabolites
Arachidonyl-CoA; CDP-DG(20:4(5Z,8Z,11Z,14Z)/18:0); CDP-DG(22:5(7Z,10Z,13Z,16Z,19Z)/22:5(4Z,7Z,10Z,13Z,16Z)); CL(20:4(5Z,8Z,11Z,14Z)/18:0/22:5(7Z,10Z,13Z,16Z,19Z)/22:5(4Z,7Z,10Z,13Z,16Z)); Coenzyme A; Cytidine monophosphate; Cytidine triphosphate; Dihydroxyacetone phosphate; Glycerol 3-phosphate; Hydrogen Ion; LPA(20:4(5Z,8Z,11Z,14Z)/0:0); NAD; NADH; PA(20:4(5Z,8Z,11Z,14Z)/18:0); PG(20:4(5Z,8Z,11Z,14Z)/18:0); PGP(20:4(5Z,8Z,11Z,14Z)/18:0); Phosphate; Pyrophosphate; Stearoyl-CoA; Water

Description
Cardiolipin (CL) is an important component of the inner mitochondrial membrane where it constitutes about 20% of the total lipid composition. It is essential for the optimal function of numerous enzymes that are involved in mitochondrial energy metabolism (Wikipedia). Cardiolipin biosynthesis occurs mainly in the mitochondria, but there also exists an alternative synthesis route for CDP-diacylglycerol that takes place in the endoplasmic reticulum. This second route may supplement this pathway. All membrane-localized enzymes are coloured dark green in the image. First, dihydroxyacetone phosphate (or glycerone phosphate) from glycolysis is used by the cytosolic enzyme glycerol-3-phosphate dehydrogenase [NAD(+)] to synthesize sn-glycerol 3-phosphate. Second, the mitochondrial outer membrane enzyme glycerol-3-phosphate acyltransferase esterifies an acyl-group to the sn-1 position of sn-glycerol 3-phosphate to form 1-acyl-sn-glycerol 3-phosphate (lysophosphatidic acid or LPA). Third, the enzyme 1-acyl-sn-glycerol-3-phosphate acyltransferase converts LPA into phosphatidic acid (PA or 1,2-diacyl-sn-glycerol 3-phosphate) by esterifying an acyl-group to the sn-2 position of the glycerol backbone. PA is then transferred to the inner mitochondrial membrane to continue cardiolipin synthesis. Fourth, magnesium-dependent phosphatidate cytidylyltransferase catalyzes the conversion of PA into CDP-diacylglycerol. Fifth, CDP-diacylglycerol--glycerol-3-phosphate 3-phosphatidyltransferase synthesizes phosphatidylglycerophosphate (PGP). Sixth, phosphatidylglycerophosphatase and protein-tyrosine phosphatase dephosphorylates PGP to form phosphatidylglycerol (PG). Last, cardiolipin synthase catalyzes the synthesis of cardiolipin by transferring a phosphatidyl group from a second CDP-diacylglycerol to PG. It requires a divalent metal cation cofactor.